BL7 (wtscott31/megasphaera-mjr8396c-gem): 4-aminobutanoate degradation I
Organism: an organism or community that the file does not name
3 reactions and 4 genes.

reaction | equation | compartment | EC | gene rule | PMID
rxn00657_c0: beta-alanine:2-oxoglutarate aminotransferase | 2-Oxoglutarate + beta-Alanine <-> L-Glutamate + 3-Oxopropanoate | cytosol | 2.6.1.120 | APHX01000042_1_31 or APHX01000052_1_11 | -
rxn01204_c0: 4-Aminobutanoate:2-oxoglutarate aminotransferase | 2-Oxoglutarate + GABA <-> L-Glutamate + 4-Oxobutanoate | cytosol | 2.6.1.19 | APHX01000042_1_31 | -
rxn00508_c0: Succinate-semialdehyde:NAD+ oxidoreductase | H2O + NAD + 4-Oxobutanoate -> 2 H+ + NADH + Succinate | cytosol | 1.2.1.24 | APHX01000023_1_130 or APHX01000023_1_75 | -

Genes: APHX01000023_1_130, APHX01000023_1_75, APHX01000042_1_31, APHX01000052_1_11